Lactobacillus reuteri strain KLR4001 (Tjmoutinho/Lactobacillus): Glutathione metabolism
Organism: Limosilactobacillus reuteri
4 reactions and 7 genes.
The model file names no subsystems; reactions are grouped by the subsystem or pathway that their identifiers have in BiGG, VMH, KEGG or MetaCyc, so a group may be only a fragment of its pathway.

1. L-cysteinylglycine dipeptidase (rxn00650_c), EC 3.4.11.1, 3.4.11.2, 3.4.11.23
   H2O + Cys-Gly ⇌ Glycine + L-Cysteine  (cytosol)
   Genes: (1598_._303_._peg_._363 or 1598_._303_._peg_._627) or 1598_._303_._peg_._2084

2. L-Glutamate:L-cysteine gamma-ligase (ADP-forming) (rxn00646_c), EC 6.3.2.2
   ATP + L-Glutamate + L-Cysteine → ADP + Phosphate + H+ + gamma-Glutamylcysteine  (cytosol)
   Genes: 1598_._303_._peg_._617 or 1598_._303_._peg_._812 or 1598_._303_._peg_._813

3. Thiosulfate:thiol sulfurtransferase (rxn06060_c), EC 2.8.1.3
   2 GSH + H2S2O3 ⇌ H+ + Sulfite + Oxidized glutathione + H2S  (cytosol)
   Genes: 1598_._303_._peg_._668

4. glutathione:NADP+ oxidoreductase (rxn00086_c), EC 1.6.4.2, 1.8.1.7
   NADPH + H+ + Oxidized glutathione → NADP + 2 GSH  (cytosol)